Oxidative Phosphorylation in an organism or community that the file does not name
Subsystem of 795 (SBRG/Pseudomonas_putida_GEMs), a genome-scale metabolic model of an organism or community that the file does not name. It holds 23 reactions and 72 genes.
The model file names no subsystems; reactions are grouped by the subsystem or pathway that their identifiers have in BiGG, VMH, KEGG or MetaCyc, so a group may be only a fragment of its pathway.

reaction | equation | compartment | EC | gene rule | PMID
ATPS4rpp: ATP synthase four protons for one ATP periplasm | ADP [cytosol] + 4 H+ [compartment p] + Phosphate [cytosol] ⇌ ATP [cytosol] + H2O [cytosol] + 3 H+ [cytosol] | several | 3.6.3.14 | PP_5417 and atpE and PP_5419 and PP_5412 and PP_5413 and PP_5414 and PP_5415 and PP_5416 and PP_5420 | -
CYTBDpp: cytochrome oxidase bd ubiquinol 8 2 protons periplasm | 2 H+ [cytosol] + 0.5 O2 [cytosol] + Ubiquinol-8 [cytosol] → H2O [cytosol] + 2 H+ [compartment p] + Ubiquinone-8 [cytosol] | several | - | PP_4650 and PP_4651 | -
G3PD5: glycerol 3 phosphate dehydrogenase ubiquinone 8 | Glycerol 3-phosphate + Ubiquinone-8 → Dihydroxyacetone phosphate + Ubiquinol-8 | cytosol | 1.1.99.5 | PP_1073 | -
LDH_D2: D lactate dehydrogenase | D-Lactate + Ubiquinone-8 → Pyruvate + Ubiquinol-8 | cytosol | 1.1.2.4 | PP_4737 or (PP_3745 and PP_3746 and PP_3747) | -
L_LACD2: L Lactate dehydrogenase ubiquinone | L-Lactate + Ubiquinone-8 → Pyruvate + Ubiquinol-8 | cytosol | 1.1.2.3 | PP_4736 | -
NADH16pp: NADH dehydrogenase ubiquinone 8 3 protons periplasm | 4 H+ [cytosol] + NADH [cytosol] + Ubiquinone-8 [cytosol] → 3 H+ [compartment p] + NAD+ [cytosol] + Ubiquinol-8 [cytosol] | several | 1.6.5.3 | PP_4119 and PP_4120 and PP_4121 and PP_4122 and PP_4123 and PP_4124 and PP_4125 and PP_4126 and PP_4127 and PP_4128 and PP_4129 and PP_4130 and PP_4131 | -
NADH5: NADH dehydrogenase ubiquinone 8 | H+ + NADH + Ubiquinone-8 → NAD+ + Ubiquinol-8 | cytosol | 1.6.5.3 | PP_0626 or PP_3720 | -
NADPHQR2: NADPH Quinone Reductase Ubiquinone 8 | H+ + NADPH + Ubiquinone-8 → NADP+ + Ubiquinol-8 | cytosol | 1.6.99.6 | PP_3606 or PP_0072 or PP_3720 | -
NADTRHD: NAD transhydrogenase | NAD+ + NADPH → NADH + NADP+ | cytosol | 1.6.1.1, 1.6.1.2, 1.6.1.3 | (PP_0155 and PP_0156) or PP_2151 | -
NTRIR2x: nitrite Reductase NADH | 5 H+ + 3 NADH + Nitrite → 2 H2O + 3 NAD+ + Ammonium | cytosol | 1.7.1.15, 1.7.1.4 | 12633_01275 or 12633_01276 | -
SUCD4: succinate dehyrdogenase | FADH2 + Ubiquinone-8 ⇌ FAD + Ubiquinol-8 | cytosol | - | (PP_4201 and PP_4202 and PP_4203) or 12633_03790 or 12633_03789 | -
THD2pp: NAD(P) transhydrogenase | 2 H+ [compartment p] + NADH [cytosol] + NADP+ [cytosol] → 2 H+ [cytosol] + NAD+ [cytosol] + NADPH [cytosol] | several | 1.6.1.1 | (PP_0155 and PP_0156) or PP_2151 | -
TRDR: thioredoxin reductase NADPH | H+ + NADPH + Oxidized thioredoxin → NADP+ + Reduced thioredoxin | cytosol | 1.8.1.9 | (PP_5215 and PP_0786 and PP_0786) or PP_0510 or (PP_0786 and PP_5069) | -
IDPh: Inorganic diphosphatase | H2O + Diphosphate → H+ + 2 Phosphate | cytosol | 3.6.1.1 | PP_0538 | -
CRNCDH: Carnityl-CoA dehydratse | L-Carnitinyl-CoA → Crotonobetainyl-CoA + H2O | cytosol | 4.2.1.149 | 31800_03035 | -
CYTBD: Cytochrome oxidase bd (ubiquinol-8: 2 protons) | 2 H+ [cytosol] + 0.5 O2 [cytosol] + Ubiquinol-8 [cytosol] → H2O [cytosol] + 2 H+ [extracellular space] + Ubiquinone-8 [cytosol] | several | - | 12633_00869 or 12633_00870 or 12633_00871 | -
GLCDe: Glucose dehydrogenase (ubiquinone-8 as acceptor) | D-Glucose [extracellular space] + H2O [extracellular space] + Ubiquinone-8 [cytosol] → D-Gluconate [extracellular space] + H+ [extracellular space] + Ubiquinol-8 [cytosol] | several | - | 12633_04376 | -
CYTBO3_4pp: cytochrome oxidase bo3 ubiquinol 8 4 protons periplasm | 4 H+ [cytosol] + 0.5 O2 [cytosol] + Ubiquinol-8 [cytosol] → H2O [cytosol] + 4 H+ [compartment p] + Ubiquinone-8 [cytosol] | several | - | cyoA and cyoB and cyoC and cyoD | -
GLCDpp: Glucose dehydrogenase ubiquinone 8 as acceptor periplasm | D-Glucose [compartment p] + H2O [compartment p] + Ubiquinone-8 [cytosol] → D-Gluconate [compartment p] + H+ [compartment p] + Ubiquinol-8 [cytosol] | several | - | gcd | -
SUCDi: succinate dehydrogenase irreversible | Ubiquinone-8 + Succinate → Fumarate + Ubiquinol-8 | cytosol | 1.3.99.1 | sdhB and sdhA and sdhD and sdhC | -
CYO1_KT: ubiquinol cytochrome c reductase | 2 Ferricytochrome c [cytosol] + 2 H+ [cytosol] + Ubiquinol-8 [cytosol] → 2 Ferrocytochrome c [cytosol] + 2 H+ [compartment p] + Ubiquinone-8 [cytosol] | several | 1.10.2.2 | 12633_04546 | -
CYTCAA3pp: cytochrome c oxidase aa3 2 protons1 electron periplasm | 2 Ferrocytochrome c [cytosol] + 2 H+ [cytosol] + 0.5 O2 [cytosol] → 2 Ferricytochrome c [cytosol] + H2O [cytosol] + 2 H+ [compartment p] | several | - | PP_0103 and PP_0104 and PP_0105 and PP_0106 | -
CYTCBB3pp: cytochrome c oxidase bb3 05 protons1 electron periplasm | 2 Ferrocytochrome c [cytosol] + H+ [cytosol] + 0.5 O2 [cytosol] → 2 Ferricytochrome c [cytosol] + H2O [cytosol] + H+ [compartment p] | several | - | PP_4255 and PP_4256 and PP_4257 and PP_4258 | -

Genes: PP_5417, atpE, PP_5419, PP_5412, PP_5413, PP_5414, PP_5415, PP_5416, PP_5420, 12633_04546, PP_4650, PP_4651, PP_0103, PP_0104, PP_0105, PP_0106, PP_4255, PP_4256, PP_4257, PP_4258, PP_1073, PP_4737, PP_3745, PP_3746, PP_3747, PP_4736, PP_4119, PP_4120, PP_4121, PP_4122, PP_4123, PP_4124, PP_4125, PP_4126, PP_4127, PP_4128, PP_4129, PP_4130, PP_4131, PP_0626, PP_3720, PP_3606, PP_0072, PP_0155, PP_0156, PP_2151, 12633_01275, 12633_01276, PP_4201, PP_4202, PP_4203, 12633_03790, 12633_03789, PP_5215, PP_0786, PP_0510, PP_5069, PP_0538, 31800_03035, 12633_00869, 12633_00870, 12633_00871, 12633_04376, cyoA, cyoB, cyoC, cyoD, gcd, sdhB, sdhA, sdhD, sdhC